Riboflavin metabolism in an organism or community that the file does not name
Subsystem of SRR9222496.asm1 (Gibbons-Lab/2021_microbiome_course_data), a genome-scale metabolic model of an organism or community that the file does not name. It holds 3 reactions and 3 genes.
The model file names no subsystems; reactions are grouped by the subsystem or pathway that their identifiers have in BiGG, VMH, KEGG or MetaCyc, so a group may be only a fragment of its pathway.

- FMN C17H19N4O9P + H2O → Phosphate + Riboflavin C17H20N4O6 in the cytosol. Acid phosphatase (FMN) (EC 3.1.3.102, 3.1.3.2), encoded by k141_92_47. Rhea 35587, 35588; KEGG R00548; MetaNetX MNXR95393.
- GTP + 3 H2O → 2 5 Diamino 6 hydroxy 4 5 phosphoribosylamino pyrimidine + Formate + 2 H+ + Diphosphate in the cytosol. GTP cyclohydrolase II, encoded by k141_91_200. MetaNetX MNXR100454.
- 2 5 Diamino 6 hydroxy 4 5 phosphoribosylamino pyrimidine + H2O + H+ → 5-Amino-6-(5'-phosphoribosylamino)uracil + Ammonium in the cytosol. Diaminohydroxyphosphoribosylaminopyrimidine deaminase, encoded by k141_91_198. MetaNetX MNXR97430.

Genes: k141_92_47, k141_91_198, k141_91_200